Glutamate metabolism in Salmonella enterica subsp enterica serovar Newport str CVM 19567
Subsystem of AGORA2 Salmonella enterica subsp enterica serovar Newport str CVM 19567, a genome-scale metabolic model of Salmonella enterica subsp enterica serovar Newport str CVM 19567, version 2.01. It holds 12 reactions and 17 genes.

reaction | equation | compartment | EC | gene rule | PMID
D-Glutamate hydro-lyase (cyclizing) | D-Glutamate ⇌ 5-Oxo-D-proline + H2O | cytosol | - | SEEN567_RS32825 | -
glutamate racemase | D-Glutamate ⇌ L-glutamate | cytosol | 5.1.1.3 | 796735.3.4326.peg | -
L-Alanine Transaminase | 2-Oxoglutarate + L-alanine ⇌ L-glutamate + Pyruvate | cytosol | 2.6.1.2 | 796735.3.4241.peg | -
ATP:L-glutamate 1-phosphotransferase | ATP + L-glutamate + H+ ⇌ ADP + L-Glutamyl 1-phosphate | cytosol | - | SEEN567_RS30295 or WP_000111274.1 | -
Glutamine Synthetase | ATP + L-glutamate + Ammonium → ADP + L-glutamine + H+ + phosphate | cytosol | 6.3.1.2 | 796735.3.4500_18.peg | -
glutaminase | L-glutamine + H2O → L-glutamate + Ammonium | cytosol | 1.4.1.13, 1.4.7.1, 3.5.1.2, 3.5.1.38, 4.3.3.6, 6.3.4.2, 6.3.5.2, 6.3.5.4, 6.3.5.5 | 796735.3.2258.peg | -
Glutamate Decarboxylase | L-glutamate + H+ → 4-Aminobutanoate + CO2 | cytosol | 4.1.1.15 | WP_001278580.1 or WP_000978691.1 | -
4-aminobutyrate transaminase | 4-Aminobutanoate + 2-Oxoglutarate → L-glutamate + Succinic semialdehyde | cytosol | 2.6.1.19 | SEEN567_RS32505 | -
L-Glutamate:NADP+ oxidoreductase (transaminating) | 2 L-glutamate + NADP+ ⇌ 2-Oxoglutarate + L-glutamine + H+ + NADPH | cytosol | 1.4.1.13 | SEEN567_RS31605 and (SEEN567_RS32770 or SEEN567_RS42650 or SEEN567_RS31610) | -
glutamate synthase (NADH2) | 2-Oxoglutarate + L-glutamine + H+ + NADH → 2 L-glutamate + NAD+ | cytosol | 1.4.1.13 | 796735.3.1762_1.peg or 796735.3.1763_2.peg | -
1-pyrroline-5-carboxylate dehydrogenase | 1-Pyrroline-5-carboxylate + 2 H2O + NAD+ → L-glutamate + H+ + NADH | cytosol | 1.5.1.12 | SEEN567_RS34900 | -
1-pyrroline-5-carboxylate dehydrogenase | L-Glutamate 5-semialdehyde + H2O + NAD+ → L-glutamate + 2 H+ + NADH | cytosol | 1.5.1.12 | SEEN567_RS34900 | -